AGORA 1.03 Hafnia alvei BIDMC 31: Reactions with no subsystem
Organism: Hafnia alvei BIDMC 31
23 reactions and 63 genes.

- ADP [cytosol] + 4 H+ [extracellular space] + phosphate [cytosol] -> ATP [cytosol] + H2O [cytosol] + 3 H+ [cytosol]. ATP synthase (four protons for one ATP), encoded by g.209992.CDS.4089 and g.209992.CDS.4602 and g.209992.CDS.4247 and g.209992.CDS.4354 and g.209992.CDS.4977 and g.209992.CDS.4482 and g.209992.CDS.4632 and g.209992.CDS.4259 and g.209992.CDS.4349.
- 2 H+ [cytosol] + 0.5 O2 [cytosol] + Ubiquinol-8 [cytosol] -> H2O [cytosol] + 2 H+ [extracellular space] + Ubiquinone-8 [cytosol]. cytochrome oxidase bd (ubiquinol-8: 2 protons), encoded by g.209992.CDS.521 or g.209992.CDS.954 or g.209992.CDS.109 or g.209992.CDS.744 or (g.209992.CDS.553 and g.209992.CDS.57) or unknown genes and g.209992.CDS.603) or (g.209992.CDS.1942 and unknown gene and g.209992.CDS.1614 and unknown genes.
- Formate [cytosol] + 3 H+ [cytosol] + Ubiquinone-8 [cytosol] -> CO2 [cytosol] + 2 H+ [extracellular space] + Ubiquinol-8 [cytosol]. formate dehydrogenase (quinone-8: 2 protons) (EC 1.2.2.1), encoded by g.209992.CDS.1562 and g.209992.CDS.1442 and (g.209992.CDS.1892 or g.209992.CDS.1357 or g.209992.CDS.1955) and (g.209992.CDS.2540 or g.209992.CDS.4850 or g.209992.CDS.4549 or g.209992.CDS.4962) and g.209992.CDS.4075 and (g.209992.CDS.4223 or g.209992.CDS.4365 or g.209992.CDS.4809) and g.209992.CDS.4738.
- Reduced FMN + Isethionic acid + O2 -> FMN + glycolaldehyde + H2O + H+ + Sulfite in the cytosol. FMNH2-dependent monooxygenase (EC 1.14.14.5), encoded by g.209992.CDS.2463 or g.209992.CDS.3204 or g.209992.CDS.1949.
- Reduced FMN + methanesulfonate + O2 -> formaldehyde + FMN + H2O + H+ + Sulfite in the cytosol. FMNH2-dependent monooxygenase (methanesulfonate) (EC 1.14.14.34, 1.14.14.5, 1.14.14.), encoded by g.209992.CDS.1949 or g.209992.CDS.3204 or g.209992.CDS.2463.
- ethanesulfonate + Reduced FMN + O2 -> acetaldehyde + FMN + H2O + H+ + Sulfite in the cytosol. FMNH2-dependent monooxygenase (ethanesulfonate), encoded by g.209992.CDS.2463 or g.209992.CDS.1949 or g.209992.CDS.3204.
- butanesulfonate + Reduced FMN + O2 -> Butanal + FMN + H2O + H+ + Sulfite in the cytosol. FMNH2-dependent monooxygenase (butanesulfonate) (EC 1.14.14.5), encoded by g.209992.CDS.2463 or g.209992.CDS.1949 or g.209992.CDS.3204.
- Reduced FMN + hexanesulfonate + O2 -> FMN + H2O + H+ + hexanal + Sulfite in the cytosol. FMN-dependent monooxygenase (hexanesulfonate), encoded by g.209992.CDS.1949 or g.209992.CDS.3204 or g.209992.CDS.2463.
- Reduced FMN + O2 + sulfoacetate -> FMN + glyoxylate + H2O + H+ + Sulfite in the cytosol. FMNH2-dependent monooxygenase (sulfoacetate), encoded by g.209992.CDS.2463 or g.209992.CDS.1949 or g.209992.CDS.3204.
- Reduced ferredoxin + NADP+ -> Oxidized ferredoxin + H+ + NADPH in the cytosol. frdo (EC 1.18.1.2), encoded by g.209992.CDS.4793.
- Hydrogen [cytosol] + 2 H+ [cytosol] + Ubiquinone-8 [cytosol] -> 2 H+ [extracellular space] + Ubiquinol-8 [cytosol]. hydrogenase (ubiquinone-8: 2 protons), encoded by g.209992.CDS.3093 and g.209992.CDS.57 and g.209992.CDS.3093 and g.209992.CDS.3309 and g.209992.CDS.3704 and g.209992.CDS.3481 and unknown genes and g.209992.CDS.3093 and g.209992.CDS.3310.
- H+ + NADH + Ubiquinone-8 -> NAD+ + Ubiquinol-8 in the cytosol. NADH dehydrogenase (ubiquinone-8 ), encoded by g.209992.CDS.1555.
- 4.5 H+ [cytosol] + NADH [cytosol] + Ubiquinone-8 [cytosol] -> 3.5 H+ [extracellular space] + NAD+ [cytosol] + Ubiquinol-8 [cytosol]. NADH dehydrogenase (ubiquinone-8 & 3.5 protons) (EC 1.6.5.3), encoded by g.209992.CDS.2587 and g.209992.CDS.2870 and g.209992.CDS.2390 and g.209992.CDS.2786 and g.209992.CDS.2320 and g.209992.CDS.2168 and g.209992.CDS.2168 and g.209992.CDS.2131 and g.209992.CDS.2433 and g.209992.CDS.2219 and g.209992.CDS.2956 and g.209992.CDS.2456 and g.209992.CDS.2074 and g.209992.CDS.2013.
- 5 H+ + 3 NADH + Nitrite -> 2 H2O + 3 NAD+ + Ammonium in the cytosol. nitrite Reductase (NADH) (EC 1.7.1.15, 1.7.1.4), encoded by g.209992.CDS.2236 and (g.209992.CDS.2127 or g.209992.CDS.3840) and g.209992.CDS.3717.
- 5 H+ + 3 NADPH + Nitrite -> 2 H2O + 3 NADP+ + Ammonium in the cytosol. Nitrite reductase (NADP) (EC 1.7.1.4), encoded by (g.209992.CDS.2127 or g.209992.CDS.3840) or g.209992.CDS.3717.
- 2 H+ [cytosol] + Menaquinol 8 [cytosol] + 0.5 O2 [cytosol] -> H2O [cytosol] + 2 H+ [extracellular space] + Menaquinone 8 [cytosol]. cytochrome oxidase bd (menaquinol-8: 2 protons), encoded by g.209992.CDS.521 or g.209992.CDS.57 or g.209992.CDS.954 or g.209992.CDS.553 or g.209992.CDS.603 or g.209992.CDS.109 or g.209992.CDS.744.
- H+ + Menaquinone 8 + NADH -> Menaquinol 8 + NAD+ in the cytosol. NADH dehydrogenase (menaquinone-8 & 0 protons), encoded by g.209992.CDS.1555.
- Dimethyl sulfoxide + Menaquinol 8 -> Dimethyl sulfide + H2O + Menaquinone 8 in the cytosol. Dimethyl sulfoxide reductase (Menaquinol 8), encoded by g.209992.CDS.1986 and (g.209992.CDS.1470 or g.209992.CDS.1570) and g.209992.CDS.1299.
- 0.0030965 10-Formyltetrahydrofolate + 0.0030965 2-Demethylmenaquinone 8 + 0.0030965 5-Methyltetrahydrofolate + 0.0030965 acyl carrier protein + 0.025011 Peptidoglycan polymer (n subunits) + 0.0030965 Adenosylcobalamin + 0.42793 L-alanine + 0.0030965 S-Adenosyl-L-methionine + 0.2467 L-argininium(1+) + 0.20083 L-asparagine + 0.20083 L-aspartate(1-) + 40.1102 ATP + 0.0030965 calcium(2+) + 0.0030965 Chloride + 0.010648 cardiolipin (tetraoctadecanoyl, n-C18:0) + 0.010648 cardiolipin (14-methyl-hexadecanoyl, anteiso-C17) + 0.010648 cardiolipin (15-methyl-hexadecanoyl, iso-C17) + 0.0030965 CoA + 0.0030965 Co2+ + 0.025011 core oligosaccharide lipid A + 0.084104 CTP + 0.0030965 Cu2+ + 0.076146 L-cysteine + 0.013668 dATP + 0.018371 dCTP + 0.018371 dGTP + DNA replication + 0.013668 dTTP + 0.0030965 FAD + 0.0030965 Fe2+ + 0.0030965 Fe3+ + 0.21909 L-glutamine + 0.21909 L-glutamate(1-) + 0.50987 Glycine + 0.0030965 Reduced glutathione + 0.13541 GTP + 35.5403 H2O + 0.079264 L-histidine + 0.2418 L-isoleucine + 0.0030965 potassium + 0.37539 L-leucine + 0.28544 L-lysinium(1+) + 0.1278 L-methionine + 0.0030965 magnesium + 0.0030965 Mn2+ + 0.0030965 Menaquinone 8 + 0.0030965 NAD+ + 0.0030965 NADP+ + 0.010648 phosphatidylethanolamine (dioctadecanoyl, n-C18:0) + 0.010648 Phosphatidylethanolamine (14-methyl-hexadecanoyl, anteiso-C17) + 0.010648 Phosphatidylethanolamine (15-methyl-hexadecanoyl, iso-C17) + 0.010648 Phosphatidylglycerol (dioctadecanoyl, n-C18:0) + 0.010648 Phosphatidylglycerol (14-methyl-hexadecanoyl, anteiso-C17) + 0.010648 Phosphatidylglycerol (15-methyl-hexadecanoyl, iso-C17) + 0.15452 L-phenylalanine + 0.0030965 Protoheme + 0.18435 L-proline + Protein biosynthesis + 0.0030965 Putrescine + 0.0030965 Pyridoxal 5-phosphate + 0.0030965 Ubiquinone-8 + 0.0030965 Riboflavin + RNA transcription + 0.17946 L-serine + 0.0030965 Siroheme + 0.0030965 sulfate + 0.0030965 Spermidine + 0.0030965 5,6,7,8-Tetrahydrofolate + 0.0030965 Thiamine diphosphate + 0.21107 L-threonine + 0.047202 L-tryptophan + 0.12068 L-tyrosine + 0.025011 Undecaprenyl diphosphate + 0.090832 UTP + 0.35223 L-valine + 0.0030965 Zinc -> 0.025011 Peptidoglycan polymer (n-1 subunits) + 40 ADP + 0.0030965 apoprotein + Produced biomass + 0.0030965 Cobinamide + 0.0030965 5,6-Dimethylbenzimidazole + 40 H+ + 39.9969 phosphate + 0.4846 Diphosphate in the cytosol. biomass413, no gene assigned.
- H+ + Menaquinol 8 + Trimethylamine N-oxide -> H2O + Menaquinone 8 + trimethylamine in the cytosol. Trimethylamine N-oxide reductase (menaquinol 8), encoded by g.209992.CDS.1986 and (g.209992.CDS.1570 or g.209992.CDS.1470) and g.209992.CDS.1299.
- 2-Demethylmenaquinol 8 + Dimethyl sulfoxide -> 2-Demethylmenaquinone 8 + Dimethyl sulfide + H2O in the cytosol. Dimethyl sulfoxide reductase (Demethylmenaquinol 8), encoded by g.209992.CDS.1299 and (g.209992.CDS.1470 or g.209992.CDS.1570) and g.209992.CDS.1986.
- 2-Demethylmenaquinone 8 + H+ + NADH -> 2-Demethylmenaquinol 8 + NAD+ in the cytosol. NADH dehydrogenase (demethylmenaquinone-8 & 0 protons), encoded by g.209992.CDS.1555.
- 2-Demethylmenaquinol 8 + H+ + Trimethylamine N-oxide -> 2-Demethylmenaquinone 8 + H2O + trimethylamine in the cytosol. Trimethylamine N-oxide reductase (demethylmenaquinol 8), encoded by g.209992.CDS.1299 and (g.209992.CDS.1470 or g.209992.CDS.1570) and g.209992.CDS.1986.